Terpenoid backbone biosynthesis in an organism or community that the file does not name
Subsystem of gapfilled_cpd00050_c0 (C-CoMP-STC/GEM-mit1002), a genome-scale metabolic model of an organism or community that the file does not name. It holds 9 reactions and 9 genes.
The model file names no subsystems; reactions are grouped by the subsystem or pathway that their identifiers have in BiGG, VMH, KEGG or MetaCyc, so a group may be only a fragment of its pathway.

reaction | equation | compartment | EC | gene rule | PMID
rxn03958_c0: 1-Deoxy-D-xylulose-5-phosphate isomeroreductase | NADP + 2-C-methyl-D-erythritol4-phosphate ⇌ NADPH + H+ + 1-deoxy-D-xylulose5-phosphate | cytosol | 1.1.1.267 | 984 | -
rxn01501_c0: (R)-Mevalonate:NADP+ oxidoreductase (CoA acylating) | 2 NADPH + 2 H+ + HMG-CoA → 2 NADP + CoA + Mevalonic acid | cytosol | 1.1.1.34 | 3531 or 776 | -
rxn08352_c0: 1-hydroxy-2-methyl-2-(E)-butenyl 4-diphosphate reductase (dmpp) | NADH + H+ + 1-Hydroxy-2-methyl-2-butenyl 4-diphosphate → H2O + NAD + DMAPP | cytosol | 1.17.1.2 | 2649 | -
rxn03907_c0: CTP: 2-C-Methyl-D-erythritol 4-phosphate cytidylyltransferase | CTP + 2-C-methyl-D-erythritol4-phosphate → PPi + 4--cytidine5-diphospho-2-C-methyl-D-erythritol | cytosol | 2.7.7.60 | 611 | -
rxn03908_c0: ATP:4-(Cytidine 5'-diphospho)-2-C-methyl-D-erythritol 2-phosphotransferase | ATP + 4--cytidine5-diphospho-2-C-methyl-D-erythritol → ADP + H+ + 2-phospho-4--cytidine5-diphospho-2-C-methyl-D-erythritol | cytosol | 2.7.1.148 | 1449 | -
rxn03910_c0: 2-Phospho-4-(cytidine 5'-diphospho)-2-C-methyl-D-erythritol CMP-lyase (cyclizing) | 2-phospho-4--cytidine5-diphospho-2-C-methyl-D-erythritol ⇌ CMP + 2-C-methyl-D-erythritol2-4-cyclodiphosphate | cytosol | 4.6.1.12 | 610 | -
rxn04113_c0: isopentenyl-diphosphate:NAD(P)+ oxidoreductase | NADPH + H+ + 1-Hydroxy-2-methyl-2-butenyl 4-diphosphate → H2O + NADP + Isopentenyldiphosphate | cytosol | 1.17.1.2 | 2649 | -
rxn01466_c0: Geranyl-diphosphate:isopentenyl-diphosphate geranyltrans-transferase | Isopentenyldiphosphate + Geranyldiphosphate → PPi + H+ + Farnesyldiphosphate | cytosol | 2.5.1.10 | 2602 | -
rxn09037_c0: (2E,6E)-farnesyl-diphosphate:isopentenyl-diphosphate farnesyltranstransferase (adding 5 isopentenyl units) | 5 Isopentenyldiphosphate + Farnesyldiphosphate → 5 PPi + 5 H+ + Farnesylfarnesylgeraniol | cytosol | 2.5.1.90 | 559 | -

Genes: 984, 3531, 776, 610, 1449, 2649, 611, 2602, 559